Pathway: 2-Oxocarboxylic acid metabolism - Anaeromyxobacter dehalogenans 2CP-1
KEGG pathway acp01210
Organism: Anaeromyxobacter dehalogenans 2CP-1 (Prokaryotes > Bacteria > Myxococcota > Anaeromyxobacter)
Projected from a reference pathway through KEGG orthologs, so not all of it need apply to this organism.
Class: Pathway map

2-Oxocarboxylic acids, also called 2-oxo acids and alpha-keto acids, are the most elementary set of metabolites that includes pyruvate (2-oxopropanoate), 2-oxobutanoate, oxaloacetate (2-oxosuccinate) and 2-oxoglutarate. This diagram illustrates the architecture of chain extension and modification reaction modules for 2-oxocarboxylic acids. The chain extension module RM001 is a tricarboxylic pathway where acetyl-CoA derived carbon is used to extend the chain length by one. The chain modification modules RM002 (including RM032) and RM033, together with a reductive amination step (RC00006 or RC00036), generate basic and branched-chain amino acids, respectively. The modification module RM030 is used in the biosynthesis of glucosinolates, a class of plant secondary metabolites, for conversion to oxime followed by addition of thio-glucose moiety. Furthermore, the chain extension from 2-oxoadipate to 2-oxosuberate is followed by coenzyme B biosynthesis in methonogenic archaea.

Valine/isoleucine biosynthesis, pyruvate => valine / 2-oxobutanoate => isoleucine (module M00019, complete in this genome)
1. Pyruvate => (S)-2-Acetolactate. (S)-2-Acetolactate + CO2 <=> 2 Pyruvate (R00226, EC 2.2.1.6). Catalysed by acetolactate synthase I/II/III large subunit: A2cp1_1985; acetolactate synthase I/III small subunit: A2cp1_1986.
2. (S)-2-Acetolactate <=> 3-Hydroxy-3-methyl-2-oxobutanoic acid (R05071, EC 1.1.1.86). Catalysed by ketol-acid reductoisomerase: A2cp1_1987.
3. 3-Hydroxy-3-methyl-2-oxobutanoic acid => (R)-2,3-Dihydroxy-3-methylbutanoate. (R)-2,3-Dihydroxy-3-methylbutanoate + NADP+ <=> 3-Hydroxy-3-methyl-2-oxobutanoic acid + NADPH + H+ (R04440, EC 1.1.1.86). Catalysed by ketol-acid reductoisomerase: A2cp1_1987.
- Alternative to steps 2-3: (S)-2-Acetolactate => (R)-2,3-Dihydroxy-3-methylbutanoate. (R)-2,3-Dihydroxy-3-methylbutanoate + NADP+ <=> (S)-2-Acetolactate + NADPH + H+ (R04439, EC 1.1.1.86). Catalysed by ketol-acid reductoisomerase: A2cp1_1987.
4. (R)-2,3-Dihydroxy-3-methylbutanoate => 3-Methyl-2-oxobutanoic acid. (R)-2,3-Dihydroxy-3-methylbutanoate <=> 3-Methyl-2-oxobutanoic acid + H2O (R04441, EC 4.2.1.9). Catalysed by dihydroxy-acid dehydratase: A2cp1_4263.
5. 3-Methyl-2-oxobutanoic acid <=> L-Valine. L-Valine + 2-Oxoglutarate <=> 3-Methyl-2-oxobutanoic acid + L-Glutamate (R01214, EC 2.6.1.42). Catalysed by branched-chain amino acid aminotransferase: A2cp1_1179, A2cp1_2839, A2cp1_3577.
6. New starting compound: 2-Oxobutanoate => (S)-2-Aceto-2-hydroxybutanoate. Pyruvate + 2-Oxobutanoate <=> (S)-2-Aceto-2-hydroxybutanoate + CO2 (R08648, EC 2.2.1.6). Catalysed by acetolactate synthase I/II/III large subunit: A2cp1_1985; acetolactate synthase I/III small subunit: A2cp1_1986.
7. (S)-2-Aceto-2-hydroxybutanoate <=> (R)-3-Hydroxy-3-methyl-2-oxopentanoate (R05069, EC 1.1.1.86). Catalysed by ketol-acid reductoisomerase: A2cp1_1987.
8. (R)-3-Hydroxy-3-methyl-2-oxopentanoate => (R)-2,3-Dihydroxy-3-methylpentanoate. (R)-2,3-Dihydroxy-3-methylpentanoate + NADP+ <=> (R)-3-Hydroxy-3-methyl-2-oxopentanoate + NADPH + H+ (R05068, EC 1.1.1.86). Catalysed by ketol-acid reductoisomerase: A2cp1_1987.
9. (R)-2,3-Dihydroxy-3-methylpentanoate => (S)-3-Methyl-2-oxopentanoic acid. (R)-2,3-Dihydroxy-3-methylpentanoate <=> (S)-3-Methyl-2-oxopentanoic acid + H2O (R05070, EC 4.2.1.9). Catalysed by dihydroxy-acid dehydratase: A2cp1_4263.
10. (S)-3-Methyl-2-oxopentanoic acid <=> L-Isoleucine. L-Isoleucine + 2-Oxoglutarate <=> (S)-3-Methyl-2-oxopentanoic acid + L-Glutamate (R02199, EC 2.6.1.42). Catalysed by branched-chain amino acid aminotransferase: A2cp1_1179, A2cp1_2839, A2cp1_3577.

Citrate cycle, first carbon oxidation, oxaloacetate => 2-oxoglutarate (module M00010, complete in this genome)
1. Oxaloacetate + Acetyl-CoA => Citrate. Citrate + CoA <=> Acetyl-CoA + H2O + Oxaloacetate (R00351, EC 2.3.3.1). Catalysed by citrate synthase: A2cp1_3811.
2. Citrate => Isocitrate. Citrate <=> cis-Aconitate + H2O (R01325, EC 4.2.1.3). Catalysed by aconitate hydratase: A2cp1_3806; aconitate hydratase 2 / 2-methylisocitrate dehydratase: A2cp1_1341. Then: Isocitrate <=> cis-Aconitate + H2O (R01900, EC 4.2.1.3). Catalysed by aconitate hydratase: A2cp1_3806; aconitate hydratase 2 / 2-methylisocitrate dehydratase: A2cp1_1341. Alternatively: Citrate <=> Isocitrate (R01324, EC 4.2.1.3). Catalysed by aconitate hydratase: A2cp1_3806; aconitate hydratase 2 / 2-methylisocitrate dehydratase: A2cp1_1341.
3. Isocitrate => 2-Oxoglutarate. Isocitrate + NADP+ <=> Oxalosuccinate + NADPH + H+ (R01899, EC 1.1.1.42). Catalysed by isocitrate dehydrogenase: A2cp1_1721, A2cp1_2323. Then: Oxalosuccinate <=> 2-Oxoglutarate + CO2 (R00268, EC 1.1.1.42). Catalysed by isocitrate dehydrogenase: A2cp1_1721, A2cp1_2323. Alternatively: Isocitrate + NADP+ <=> 2-Oxoglutarate + CO2 + NADPH + H+ (R00267, EC 1.1.1.42). Catalysed by isocitrate dehydrogenase: A2cp1_1721, A2cp1_2323.

Ornithine biosynthesis, glutamate => ornithine (module M00028, complete in this genome)
1. L-Glutamate => N-Acetyl-L-glutamate. Acetyl-CoA + L-Glutamate <=> CoA + N-Acetyl-L-glutamate (R00259, EC 2.3.1.1). Catalysed by amino-acid N-acetyltransferase: A2cp1_1084; glutamate N-acetyltransferase / amino-acid N-acetyltransferase: A2cp1_0614, A2cp1_1286.
2. N-Acetyl-L-glutamate => N-Acetyl-L-glutamate 5-phosphate. ATP + N-Acetyl-L-glutamate <=> ADP + N-Acetyl-L-glutamate 5-phosphate (R02649, EC 2.7.2.8). Catalysed by acetylglutamate kinase: A2cp1_0192.
3. N-Acetyl-L-glutamate 5-phosphate => N-Acetyl-L-glutamate 5-semialdehyde. N-Acetyl-L-glutamate 5-semialdehyde + Orthophosphate + NADP+ <=> N-Acetyl-L-glutamate 5-phosphate + NADPH + H+ (R03443, EC 1.2.1.38). Catalysed by N-acetyl-gamma-glutamyl-phosphate reductase: A2cp1_0615.
4. N-Acetyl-L-glutamate 5-semialdehyde => N-Acetylornithine. N-Acetylornithine + 2-Oxoglutarate <=> N-Acetyl-L-glutamate 5-semialdehyde + L-Glutamate (R02283, EC 2.6.1.11). Catalysed by acetylornithine/N-succinyldiaminopimelate aminotransferase: A2cp1_2878.
5. N-Acetylornithine => L-Ornithine. N-Acetylornithine + H2O <=> Acetate + L-Ornithine (R00669, EC 3.5.1.16). Catalysed by acetylornithine deacetylase: A2cp1_0595. Alternatively: N-Acetylornithine + L-Glutamate <=> L-Ornithine + N-Acetyl-L-glutamate (R02282, EC 2.3.1.35). Catalysed by glutamate N-acetyltransferase / amino-acid N-acetyltransferase: A2cp1_0614, A2cp1_1286.

Leucine biosynthesis, 2-oxoisovalerate => 2-oxoisocaproate (module M00432, complete in this genome)
1. 3-Methyl-2-oxobutanoic acid + Acetyl-CoA => alpha-Isopropylmalate. alpha-Isopropylmalate + CoA <=> Acetyl-CoA + 3-Methyl-2-oxobutanoic acid + H2O (R01213, EC 2.3.3.13). Catalysed by 2-isopropylmalate synthase: A2cp1_1885, A2cp1_1982, A2cp1_3236.
2. alpha-Isopropylmalate => (2R,3S)-3-Isopropylmalate. alpha-Isopropylmalate <=> 2-Isopropylmaleate + H2O (R03968, EC 4.2.1.33). Catalysed by 3-isopropylmalate/(R)-2-methylmalate dehydratase large subunit: A2cp1_1983; 3-isopropylmalate/(R)-2-methylmalate dehydratase small subunit: A2cp1_1984. Then: (2R,3S)-3-Isopropylmalate <=> 2-Isopropylmaleate + H2O (R04001, EC 4.2.1.33). Catalysed by 3-isopropylmalate/(R)-2-methylmalate dehydratase large subunit: A2cp1_1983; 3-isopropylmalate/(R)-2-methylmalate dehydratase small subunit: A2cp1_1984.
3. (2R,3S)-3-Isopropylmalate => 4-Methyl-2-oxopentanoate. (2R,3S)-3-Isopropylmalate + NAD+ <=> (2S)-2-Isopropyl-3-oxosuccinate + NADH + H+ (R04426, EC 1.1.1.85). Catalysed by 3-isopropylmalate dehydrogenase: A2cp1_1886. Then: 4-Methyl-2-oxopentanoate + CO2 <=> (2S)-2-Isopropyl-3-oxosuccinate (R01652). Non-enzymatic.

Pyruvate oxidation, pyruvate => acetyl-CoA (module M00307, complete in this genome)
1. Pyruvate + Thiamin diphosphate => 2-(alpha-Hydroxyethyl)thiamine diphosphate. Pyruvate + Thiamin diphosphate <=> 2-(alpha-Hydroxyethyl)thiamine diphosphate + CO2 (R00014, EC 1.2.4.1, 2.2.1.6). Catalysed by pyruvate dehydrogenase E1 component subunit alpha: A2cp1_1517, A2cp1_2103; pyruvate dehydrogenase E1 component subunit beta: A2cp1_2104; pyruvate dehydrogenase E1 component: A2cp1_1827; acetolactate synthase I/II/III large subunit: A2cp1_1985; acetolactate synthase I/III small subunit: A2cp1_1986.
2. 2-(alpha-Hydroxyethyl)thiamine diphosphate + Enzyme N6-(lipoyl)lysine <=> [Dihydrolipoyllysine-residue acetyltransferase] S-acetyldihydrolipoyllysine + Thiamin diphosphate (R03270, EC 1.2.4.1). Catalysed by pyruvate dehydrogenase E1 component subunit alpha: A2cp1_1517, A2cp1_2103; pyruvate dehydrogenase E1 component subunit beta: A2cp1_2104; pyruvate dehydrogenase E1 component: A2cp1_1827.
3. [Dihydrolipoyllysine-residue acetyltransferase] S-acetyldihydrolipoyllysine => Acetyl-CoA + Enzyme N6-(dihydrolipoyl)lysine. Acetyl-CoA + Enzyme N6-(dihydrolipoyl)lysine <=> CoA + [Dihydrolipoyllysine-residue acetyltransferase] S-acetyldihydrolipoyllysine (R02569, EC 2.3.1.12). Catalysed by pyruvate dehydrogenase E2 component (dihydrolipoyllysine-residue acetyltransferase): A2cp1_1826, A2cp1_2105.
- Alternative to steps 1-3: Pyruvate => Acetyl-CoA. Pyruvate + CoA + NAD+ <=> Acetyl-CoA + CO2 + NADH + H+ (R00209, EC 1.2.1.104). Catalysed by pyruvate dehydrogenase E1 component subunit alpha: A2cp1_1517, A2cp1_2103; pyruvate dehydrogenase E1 component subunit beta: A2cp1_2104; pyruvate dehydrogenase E1 component: A2cp1_1827; dihydrolipoyl dehydrogenase: A2cp1_2108; pyruvate dehydrogenase E2 component (dihydrolipoyllysine-residue acetyltransferase): A2cp1_1826, A2cp1_2105. Alternatively: 2 Reduced ferredoxin + Acetyl-CoA + CO2 + 2 H+ <=> 2 Oxidized ferredoxin + Pyruvate + CoA (R01196, EC 1.2.7.1, 1.2.7.11). Catalysed by 2-oxoglutarate/2-oxoacid ferredoxin oxidoreductase subunit alpha: A2cp1_2001, A2cp1_2004, A2cp1_3213; 2-oxoglutarate/2-oxoacid ferredoxin oxidoreductase subunit beta: A2cp1_2002, A2cp1_2005, A2cp1_3212; pyruvate-ferredoxin/flavodoxin oxidoreductase: A2cp1_0241. Alternatively: Pyruvate + CoA + Oxidized flavodoxin <=> Acetyl-CoA + CO2 + Reduced flavodoxin (R10866, EC 1.2.8.1). Catalysed by pyruvate-ferredoxin/flavodoxin oxidoreductase: A2cp1_0241.
4. Enzyme N6-(dihydrolipoyl)lysine => Enzyme N6-(lipoyl)lysine. Enzyme N6-(dihydrolipoyl)lysine + NAD+ <=> Enzyme N6-(lipoyl)lysine + NADH + H+ (R07618, EC 1.8.1.4). Catalysed by dihydrolipoyl dehydrogenase: A2cp1_2108.

Isoleucine biosynthesis, pyruvate => 2-oxobutanoate (module M00535, partly present)
1. Pyruvate => (R)-2-Methylmalate. Reaction R07399. No gene is listed for this step.
2. (R)-2-Methylmalate => 2-Methylmaleate. (R)-2-Methylmalate <=> 2-Methylmaleate + H2O (R03896, EC 4.2.1.35). Catalysed by 3-isopropylmalate/(R)-2-methylmalate dehydratase large subunit: A2cp1_1983; 3-isopropylmalate/(R)-2-methylmalate dehydratase small subunit: A2cp1_1984.
3. 2-Methylmaleate => D-erythro-3-Methylmalate. 2-Methylmaleate + H2O <=> D-erythro-3-Methylmalate (R03898, EC 4.2.1.35). Catalysed by 3-isopropylmalate/(R)-2-methylmalate dehydratase large subunit: A2cp1_1983; 3-isopropylmalate/(R)-2-methylmalate dehydratase small subunit: A2cp1_1984.
4. D-erythro-3-Methylmalate => 2-Oxobutanoate. 2-Oxobutanoate + CO2 + NADH + H+ <=> D-erythro-3-Methylmalate + NAD+ (R00994, EC 1.1.1.85). Catalysed by 3-isopropylmalate dehydrogenase: A2cp1_1886.

Further reactions
- 2-Oxoglutarate + Acetyl-CoA => (R)-2-Hydroxybutane-1,2,4-tricarboxylate. Acetyl-CoA + H2O + 2-Oxoglutarate <=> (R)-2-Hydroxybutane-1,2,4-tricarboxylate + CoA (R00271, EC 2.3.3.14). Catalysed by homocitrate synthase: A2cp1_2511.
- LysW-gamma-L-alpha-aminoadipyl 6-phosphate => LysW-gamma-L-alpha-aminoadipate 6-semialdehyde. LysW-gamma-L-alpha-aminoadipyl 6-phosphate + NADPH + H+ <=> LysW-gamma-L-alpha-aminoadipate 6-semialdehyde + NADP+ + Orthophosphate (R09777, EC 1.2.1.103). Catalysed by [amino group carrier protein]-6-phospho-L-2-aminoadipate/5-phospho-L-glutamate reductase: A2cp1_0191.
- LysW-L-glutamyl 5-phosphate => LysW-L-glutamate 5-semialdehyde. LysW-L-glutamyl 5-phosphate + NADPH + H+ <=> LysW-L-glutamate 5-semialdehyde + NADP+ + Orthophosphate (R10931, EC 1.2.1.106). Catalysed by [amino group carrier protein]-6-phospho-L-2-aminoadipate/5-phospho-L-glutamate reductase: A2cp1_0191.
- L-Aspartate => 4-Phospho-L-aspartate. ATP + L-Aspartate <=> ADP + 4-Phospho-L-aspartate (R00480, EC 2.7.2.4). Catalysed by aspartate kinase: A2cp1_2115, A2cp1_3729.
- 4-Phospho-L-aspartate => L-Aspartate 4-semialdehyde. L-Aspartate 4-semialdehyde + Orthophosphate + NADP+ <=> 4-Phospho-L-aspartate + NADPH + H+ (R02291, EC 1.2.1.11). Catalysed by aspartate-semialdehyde dehydrogenase: A2cp1_0411, A2cp1_3718.
- Links 2-Oxoglutarate + L-Phenylalanine and L-Glutamate + Phenylpyruvate. L-Phenylalanine + 2-Oxoglutarate <=> Phenylpyruvate + L-Glutamate (R00694, EC 2.6.1.1). Catalysed by aspartate aminotransferase: A2cp1_2206; aspartate aminotransferase: A2cp1_0562, A2cp1_1633.
- Links 2-Oxoglutarate + L-Tyrosine and L-Glutamate + 3-(4-Hydroxyphenyl)pyruvate. L-Tyrosine + 2-Oxoglutarate <=> 3-(4-Hydroxyphenyl)pyruvate + L-Glutamate (R00734, EC 2.6.1.1). Catalysed by aspartate aminotransferase: A2cp1_2206; aspartate aminotransferase: A2cp1_0562, A2cp1_1633.
- 2-Oxoglutarate => Succinyl-CoA. 2 Reduced ferredoxin + Succinyl-CoA + CO2 + 2 H+ <=> 2 Oxidized ferredoxin + 2-Oxoglutarate + CoA (R01197, EC 1.2.7.11, 1.2.7.3). Catalysed by 2-oxoglutarate/2-oxoacid ferredoxin oxidoreductase subunit alpha: A2cp1_2001, A2cp1_2004, A2cp1_3213; 2-oxoglutarate/2-oxoacid ferredoxin oxidoreductase subunit beta: A2cp1_2002, A2cp1_2005, A2cp1_3212; 2-oxoglutarate ferredoxin oxidoreductase subunit delta: A2cp1_2003; 2-oxoglutarate ferredoxin oxidoreductase subunit gamma: A2cp1_2006.
- 2-Oxoglutarate => Succinyl-CoA. 2-Oxoglutarate + CoA + NAD+ <=> Succinyl-CoA + CO2 + NADH + H+ (R08549, EC 1.2.1.105). Catalysed by 2-oxoglutarate dehydrogenase E1 component: A2cp1_0833; dihydrolipoyl dehydrogenase: A2cp1_2108; 2-oxoglutarate dehydrogenase E2 component (dihydrolipoamide succinyltransferase): A2cp1_0834.
- 2-Oxoadipate => Glutaryl-CoA. 2-Oxoadipate + CoA + NAD+ <=> Glutaryl-CoA + CO2 + NADH + H+ (R01933, EC 1.2.1.-). Catalysed by dihydrolipoyl dehydrogenase: A2cp1_2108; 2-oxoglutarate dehydrogenase E2 component (dihydrolipoamide succinyltransferase): A2cp1_0834.
- 3-Methyl-2-oxobutanoic acid => 2-Methylpropanoyl-CoA. 3-Methyl-2-oxobutanoic acid + CoA + NAD+ <=> 2-Methylpropanoyl-CoA + CO2 + NADH + H+ (R01210, EC 1.2.1.25). Catalysed by dihydrolipoyl dehydrogenase: A2cp1_2108.
- 2-Oxobutanoate <=> (S)-2-Aminobutanoate. (S)-2-Aminobutanoate + 2-Oxoglutarate <=> 2-Oxobutanoate + L-Glutamate (R10991, EC 2.6.1.42). Catalysed by branched-chain amino acid aminotransferase: A2cp1_1179, A2cp1_2839, A2cp1_3577.
- (S)-3-Methyl-2-oxopentanoic acid => (S)-2-Methylbutanoyl-CoA. (S)-3-Methyl-2-oxopentanoic acid + CoA + NAD+ <=> (S)-2-Methylbutanoyl-CoA + CO2 + NADH + H+ (R03171, EC 1.2.1.25). Catalysed by dihydrolipoyl dehydrogenase: A2cp1_2108.
- Oxaloacetate <=> L-Aspartate. L-Aspartate + 2-Oxoglutarate <=> Oxaloacetate + L-Glutamate (R00355, EC 2.6.1.1). Catalysed by aspartate aminotransferase: A2cp1_2206; aspartate aminotransferase: A2cp1_0562, A2cp1_1633.
- alpha-Isopropylmalate => (2R,3S)-3-Isopropylmalate. (2R,3S)-3-Isopropylmalate <=> alpha-Isopropylmalate (R10170, EC 4.2.1.33). Catalysed by 3-isopropylmalate/(R)-2-methylmalate dehydratase large subunit: A2cp1_1983; 3-isopropylmalate/(R)-2-methylmalate dehydratase small subunit: A2cp1_1984.
- (2R,3S)-3-Isopropylmalate => 4-Methyl-2-oxopentanoate. (2R,3S)-3-Isopropylmalate + NAD+ <=> 4-Methyl-2-oxopentanoate + CO2 + NADH + H+ (R10052, EC 1.1.1.85). Catalysed by 3-isopropylmalate dehydrogenase: A2cp1_1886.
- 4-Methyl-2-oxopentanoate <=> L-Leucine. L-Leucine + 2-Oxoglutarate <=> 4-Methyl-2-oxopentanoate + L-Glutamate (R01090, EC 2.6.1.42). Catalysed by branched-chain amino acid aminotransferase: A2cp1_1179, A2cp1_2839, A2cp1_3577.
- 4-Methyl-2-oxopentanoate => 3-Methylbutanoyl-CoA. 4-Methyl-2-oxopentanoate + CoA + NAD+ <=> 3-Methylbutanoyl-CoA + CO2 + NADH + H+ (R01651, EC 1.2.1.25). Catalysed by dihydrolipoyl dehydrogenase: A2cp1_2108.
- L-Alanine <=> Pyruvate. L-Alanine + Glyoxylate <=> Pyruvate + Glycine (R00369, EC 2.6.1.44). Catalysed by alanine-glyoxylate transaminase / serine-glyoxylate transaminase / serine-pyruvate transaminase: A2cp1_3194.
- 2-(2'-Methylthio)ethylmalic acid <=> 3-(2'-Methylthio)ethylmalic acid (R08620, EC 4.2.1.170). Catalysed by 3-isopropylmalate/(R)-2-methylmalate dehydratase large subunit: A2cp1_1983.
- Links 2-Oxo-5-methylthiopentanoic acid and Homomethionine. 2-Oxo-5-methylthiopentanoic acid + L-Amino acid <=> Homomethionine + 2-Oxo acid (R08622, EC 2.6.1.-). Catalysed by branched-chain amino acid aminotransferase: A2cp1_1179, A2cp1_2839, A2cp1_3577.
- 2-(3'-Methylthio)propylmalic acid <=> 3-(3'-Methylthio)propylmalic acid (R08624, EC 4.2.1.170). Catalysed by 3-isopropylmalate/(R)-2-methylmalate dehydratase large subunit: A2cp1_1983.
- Links 2-Oxo-6-methylthiohexanoic acid and Dihomomethionine. 2-Oxo-6-methylthiohexanoic acid + L-Amino acid <=> Dihomomethionine + 2-Oxo acid (R08626, EC 2.6.1.-). Catalysed by branched-chain amino acid aminotransferase: A2cp1_1179, A2cp1_2839, A2cp1_3577.
- 2-(4'-Methylthio)butylmalic acid <=> 3-(4'-Methylthio)butylmalic acid (R08628, EC 4.2.1.170). Catalysed by 3-isopropylmalate/(R)-2-methylmalate dehydratase large subunit: A2cp1_1983.
- 2-(5'-Methylthio)pentylmalic acid <=> 3-(5'-Methylthio)pentylmalic acid (R08634, EC 4.2.1.170). Catalysed by 3-isopropylmalate/(R)-2-methylmalate dehydratase large subunit: A2cp1_1983.
- 2-(6'-Methylthio)hexylmalic acid <=> 3-(6'-Methylthio)hexylmalic acid (R08641, EC 4.2.1.170). Catalysed by 3-isopropylmalate/(R)-2-methylmalate dehydratase large subunit: A2cp1_1983.
- 2-(7'-Methylthio)heptylmalic acid <=> 3-(7'-Methylthio)heptylmalic acid (R08645, EC 4.2.1.170). Catalysed by 3-isopropylmalate/(R)-2-methylmalate dehydratase large subunit: A2cp1_1983.

Modules complete in this genome
- Valine/isoleucine biosynthesis, pyruvate => valine / 2-oxobutanoate => isoleucine (M00019)
- Ornithine biosynthesis, glutamate => ornithine (M00028)
- Citrate cycle, first carbon oxidation, oxaloacetate => 2-oxoglutarate (M00010)
- Citrate cycle, second carbon oxidation, 2-oxoglutarate => oxaloacetate (M00011)
- Leucine biosynthesis, 2-oxoisovalerate => 2-oxoisocaproate (M00432)
- Pyruvate oxidation, pyruvate => acetyl-CoA (M00307)

Related pathways
- Citrate cycle (TCA cycle); Arginine biosynthesis; Alanine, aspartate and glutamate metabolism; Glycine, serine and threonine metabolism; Cysteine and methionine metabolism; Valine, leucine and isoleucine biosynthesis; Lysine biosynthesis; Lysine degradation; Pyruvate metabolism; Propanoate metabolism; Methane metabolism
